R_gnavus (DriesClose/Validation-PaRMMoSaHN): trehalose degradation II (cytosolic)
Organism: an organism or community that the file does not name
3 reactions and 2 genes.

- D-Glucose + ATP -> H+ + ADP + D-glucose-6-phosphate in the cytosol. ATP:D-glucose 6-phosphotransferase (EC 2.7.1.1, 2.7.1.2), encoded by BPNJPA_02350 or BPNJPA_04840. KEGG R00299; MetaNetX MNXR100612.
- beta-D-Glucose + ATP -> H+ + ADP + beta-D-Glucose 6-phosphate in the cytosol. ATP:beta-D-glucose 6-phosphotransferase (EC 2.7.1.1, 2.7.1.2), encoded by BPNJPA_02350 or BPNJPA_04840. KEGG R01600; MetaNetX MNXR107081.
- ATP + ALPHA-D-GLUCOSE -> H+ + ADP + 6-O-phosphonato-alpha-D-glucopyranose in the cytosol. ATP:alpha-D-glucose 6-phosphotransferase (EC 2.7.1.1, 2.7.1.2), encoded by BPNJPA_02350 or BPNJPA_04840.